Pathway: Pantothenate and CoA biosynthesis - Brachybacterium sp. NBEC-018
KEGG pathway brha00770
Organism: Brachybacterium sp. NBEC-018 (Prokaryotes > Bacteria > Actinomycetota > Brachybacterium)
Derived from the reference map by orthology, which does not show that the pathway is active here.
Only part of this genome's gene assignments is listed here.
Class: Metabolism > Metabolism of cofactors and vitamins

[Coenzyme A biosynthesis, pantothenate => CoA (module M00120, complete in this genome)]
1. Pantothenate => D-4'-Phosphopantothenate. ATP + Pantothenate <=> ADP + D-4'-Phosphopantothenate (R03018, EC 2.7.1.33). Catalysed by type I pantothenate kinase: coaA (NLU66_07995).
2. D-4'-Phosphopantothenate => (R)-4'-Phosphopantothenoyl-L-cysteine. CTP + D-4'-Phosphopantothenate + L-Cysteine <=> CMP + Diphosphate + (R)-4'-Phosphopantothenoyl-L-cysteine (R04231, EC 6.3.2.5). Catalysed by phosphopantothenoylcysteine decarboxylase / phosphopantothenate---cysteine ligase: coaBC (NLU66_12570).
3. (R)-4'-Phosphopantothenoyl-L-cysteine => Pantetheine 4'-phosphate. (R)-4'-Phosphopantothenoyl-L-cysteine <=> Pantetheine 4'-phosphate + CO2 (R03269, EC 4.1.1.36). Catalysed by phosphopantothenoylcysteine decarboxylase / phosphopantothenate---cysteine ligase: coaBC.
4. Pantetheine 4'-phosphate <=> Dephospho-CoA. ATP + Pantetheine 4'-phosphate <=> Diphosphate + Dephospho-CoA (R03035, EC 2.7.7.3). Catalysed by pantetheine-phosphate adenylyltransferase: coaD (NLU66_10485).
5. Dephospho-CoA => CoA. ATP + Dephospho-CoA <=> ADP + CoA (R00130, EC 2.7.1.24). Catalysed by dephospho-CoA kinase: coaE (NLU66_12440).

[Pantothenate biosynthesis, 2-oxoisovalerate/spermine => pantothenate (module M00913, partly present)]
1. 3-Methyl-2-oxobutanoic acid => 2-Dehydropantoate. 5,10-Methylenetetrahydrofolate + 3-Methyl-2-oxobutanoic acid + H2O <=> Tetrahydrofolate + 2-Dehydropantoate (R01226, EC 2.1.2.11). Catalysed by 3-methyl-2-oxobutanoate hydroxymethyltransferase: panB (NLU66_03410), panB (NLU66_11615).
2. 2-Dehydropantoate <=> (R)-Pantoate. Reaction R02472.
3. New starting compound: Spermine => 3-Aminopropanal. Reaction R09076.
4. 3-Aminopropanal => beta-Alanine. 3-Aminopropanal + NAD+ + H2O <=> beta-Alanine + NADH + H+ (R00904, EC 1.2.1.3). Catalysed by aldehyde dehydrogenase (NAD+): NLU66_04445.
5. (R)-Pantoate + beta-Alanine => Pantothenate. ATP + (R)-Pantoate + beta-Alanine <=> AMP + Diphosphate + Pantothenate (R02473, EC 6.3.2.1). Catalysed by pantoate--beta-alanine ligase: panC (NLU66_13725).

[Further reactions]
  Pyruvate => (S)-2-Acetolactate. (S)-2-Acetolactate + CO2 <=> 2 Pyruvate (R00226, EC 2.2.1.6). Catalysed by acetolactate synthase I/II/III large subunit: NLU66_10255; acetolactate synthase I/III small subunit: ilvN (NLU66_10260).
  (S)-2-Acetolactate => (R)-2,3-Dihydroxy-3-methylbutanoate. (R)-2,3-Dihydroxy-3-methylbutanoate + NADP+ <=> (S)-2-Acetolactate + NADPH + H+ (R04439, EC 1.1.1.86). Catalysed by ketol-acid reductoisomerase: ilvC (NLU66_10265).
  (R)-2,3-Dihydroxy-3-methylbutanoate => 3-Methyl-2-oxobutanoic acid. (R)-2,3-Dihydroxy-3-methylbutanoate <=> 3-Methyl-2-oxobutanoic acid + H2O (R04441, EC 4.2.1.9). Catalysed by dihydroxy-acid dehydratase: ilvD (NLU66_10215).
  Pantetheine => Pantetheine 4'-phosphate. ATP + Pantetheine <=> ADP + Pantetheine 4'-phosphate (R02971, EC 2.7.1.33). Catalysed by type I pantothenate kinase: coaA.
  N-((R)-Pantothenoyl)-L-cysteine => (R)-4'-Phosphopantothenoyl-L-cysteine. ATP + N-((R)-Pantothenoyl)-L-cysteine <=> ADP + (R)-4'-Phosphopantothenoyl-L-cysteine (R04391, EC 2.7.1.33). Catalysed by type I pantothenate kinase: coaA.

[Modules complete in this genome]
  Valine/isoleucine biosynthesis, pyruvate => valine / 2-oxobutanoate => isoleucine (M00019)
  Coenzyme A biosynthesis, pantothenate => CoA (M00120)
